Acarbose and validamycin biosynthesis - Geobacillus sp. GHH01
KEGG pathway ggh00525
Organism: Geobacillus sp. GHH01 (Prokaryotes > Bacteria > Bacilli > Geobacillus)
Derived from the reference map by orthology, which does not show that the pathway is active here.
Class: Metabolism > Biosynthesis of other secondary metabolites

## Reactions
- D-Glucose 1-phosphate => dTDP-glucose. dTTP + D-Glucose 1-phosphate <=> Diphosphate + dTDP-glucose (R02328, EC 2.7.7.24). Catalysed by glucose-1-phosphate thymidylyltransferase: spsI (GHH_c34020).
- dTDP-glucose => dTDP-4-oxo-6-deoxy-D-glucose. dTDP-glucose <=> dTDP-4-oxo-6-deoxy-D-glucose + H2O (R06513, EC 4.2.1.46). Catalysed by dTDP-glucose 4,6-dehydratase: spsJ2 (GHH_c34000).
